# Novobiocin biosynthesis - Pandoraea pnomenusa 3kgm
KEGG pathway ppk00401
Organism: Pandoraea pnomenusa 3kgm (Prokaryotes > Bacteria > Betaproteobacteria > Pandoraea)
Derived from the reference map by orthology, which does not show that the pathway is active here.
Class: Metabolism > Biosynthesis of other secondary metabolites

Reactions:
L-Tyrosine <=> 3-(4-Hydroxyphenyl)pyruvate. L-Tyrosine + 2-Oxoglutarate <=> 3-(4-Hydroxyphenyl)pyruvate + L-Glutamate (R00734, EC 2.6.1.57, 2.6.1.9). Catalysed by histidinol-phosphate aminotransferase: U875_00615, U875_14800; aromatic-amino-acid transaminase: U875_00155, U875_15470, U875_20250.
Prephenate => 3-(4-Hydroxyphenyl)pyruvate. Prephenate + NAD+ <=> 3-(4-Hydroxyphenyl)pyruvate + CO2 + NADH + H+ (R01728, EC 1.3.1.12). Catalysed by prephenate dehydrogenase: U875_26600.
